One subsystem of Saccharomyces cerevisiae-M-839.6428285154557 (SandraCastilloPriego/CarveFungi), a genome-scale metabolic model of Saccharomyces cerevisiae: 7 reactions and 10 genes.
The model file names no subsystems; reactions are grouped by the subsystem or pathway that their identifiers have in BiGG, VMH, KEGG or MetaCyc, so a group may be only a fragment of its pathway.

1. NADH:ferricytochrome-b5 oxidoreductase (1.6.2.2)
   2 ferricytochrome b5 + NADH(2-) <-> 2 ferrocytochrome b5 + H+ + NAD(1-)  (cytosol)
   Genes: NP_013581.1
   KEGG R00100

2. NADH:ferricytochrome-b5 oxidoreductase (1.6.2.2)
   2 ferricytochrome b5 + NADH(2-) <-> 2 ferrocytochrome b5 + H+ + NAD(1-)  (mitochondrion)
   Genes: NP_012772.1 or NP_013623.1
   KEGG R00100

3. acetyl-CoA:D-glucosamine-6-phosphate N-acetyltransferase (2.3.1.4)
   acetyl-CoA(4-) + alpha-D-glucosamine 6-phosphate <-> N-acetyl-D-glucosamine 6-phosphate + coenzyme A(4-) + H+  (cytosol)
   Genes: NP_116637.1
   KEGG R02058

4. N-Acetyl-D-glucosamine 1-phosphate 1.6-phosphomutase (5.4.2.3)
   N-acetyl-D-glucosamine 6-phosphate <-> N-acetyl-alpha-D-glucosamine 1-phosphate(2-)  (cytosol)
   Genes: NP_010856.1
   KEGG R08193

5. UTP:N-acetyl-D-glucosamine-1-phosphate uridylyltransferase (2.7.7.23)
   N-acetyl-alpha-D-glucosamine 1-phosphate(2-) + H+ + UTP(4-) -> diphosphate(3-) + UDP-N-acetyl-alpha-D-glucosamine(2-)  (cytosol)
   Genes: NP_010180.1
   KEGG R00416

6. UDP-N-acetyl-D-glucosamine:chitin 4-beta-N-acetylglucosaminyl-transferase (2.4.1.16)
   UDP-N-acetyl-alpha-D-glucosamine(2-) -> Chitin monomer + H+ + UDP(3-)  (cytosol)
   Genes: NP_009579.1 or NP_014207.2
   KEGG R02335

7. Chitin amidohydrolase (3.5.1.41)
   Chitin monomer + water -> acetate + chitosan + H+  (cytosol)
   Genes: NP_013411.1 or NP_013410.1
   KEGG R02333

Genes: NP_013581.1, NP_012772.1, NP_013623.1, NP_116637.1, NP_009579.1, NP_014207.2, NP_010180.1, NP_013411.1, NP_013410.1, NP_010856.1

Subsystem: Amino sugar and nucleotide sugar metabolism